Aminosugar metabolism in Escherichia coli 201600 1
Subsystem of AGORA2 Escherichia coli 201600 1, a genome-scale metabolic model of Escherichia coli 201600 1, version 2.01. It holds 17 reactions and 29 genes.

reaction | equation | compartment | EC | gene rule | PMID
N-Acetylneuraminate lyase | N-acetylneuraminate -> N-acetyl-D-mannosamine + Pyruvate | cytosol | 4.1.3.3 | (EC2016001_RS20490 or WP_000224714.1) or (EC2016001_RS20490 or WP_000224714.1) | -
N-Acetyl-D-Mannosamine Kinase | N-acetyl-D-mannosamine + ATP -> N-acetyl-D-mannosamine 6-phosphate(2-) + ADP + H+ | cytosol | 2.7.1.60 | WP_000209011.1 or EC2016001_RS20475 | -
N-acetylmannosamine 6-phosphate epimerase | N-acetyl-D-mannosamine 6-phosphate(2-) <-> N-acetyl-D-glucosamine 6-phosphate(2-) | cytosol | 5.1.3.9 | EC2016001_RS20480 | -
Phosphoacetylglucosamine Mutase | N-acetyl-D-glucosamine 6-phosphate(2-) <-> N-Acetyl-D-glucosamine 1-phosphate | cytosol | 5.4.2.3 | EC2016001_RS01960 or WP_000816471.1 or WP_000090611.1 | -
UDP-N-Acetylglucosamine Diphosphorylase | N-Acetyl-D-glucosamine 1-phosphate + H+ + UTP -> Diphosphate + UDP-N-acetyl-alpha-D-glucosamine(2-) | cytosol | 2.7.7.23 | 1116129.3.4661_5_4.peg | -
UDP-N-acetylglucosamine 2-epimerase | UDP-N-acetyl-alpha-D-glucosamine(2-) <-> UDP-N-acetyl-D-mannosamine | cytosol | 5.1.3.14 | WP_001463818.1 or EC2016001_RS23560 | -
UDP-N-acetyl-D-mannosamine oxidoreductase | H2O + 2 NAD+ + UDP-N-acetyl-D-mannosamine -> 3 H+ + 2 NADH + UDP-N-acetyl-D-mannosaminouronate | cytosol | 1.1.1.336 | WP_000006621.1 or EC2016001_RS23565 | -
UDP-N-acetyl-D-glucosamine 2-epimerase (Hydrolysis) | H2O + UDP-N-acetyl-alpha-D-glucosamine(2-) <-> N-acetyl-D-mannosamine + H+ + UDP | cytosol | 3.2.1.183, 5.1.3.14, 5.1.3.7 | EC2016001_RS23560 or WP_001463818.1 | -
UDP-N-Acetylglucosamine 4-Epimerase | UDP-N-acetyl-alpha-D-glucosamine(2-) <-> UDP-N-acetyl-D-galactosamine(2-) | cytosol | 5.1.3.7 | EC2016001_RS06005 or (EC2016001_RS06005 or WP_001265438.1) | -
UDP-N-acetylglucosamine acyltransferase | (R)-3-Hydroxytetradecanoyl-[acyl-carrier protein] + UDP-N-acetyl-alpha-D-glucosamine(2-) <-> acyl carrier protein + UDP-3-O-(3-hydroxytetradecanoyl)-N-acetylglucosamine | cytosol | 2.3.1.129 | WP_000565966.1 or EC2016001_RS02955 | -
UDP-N-acetylglucosamine 1-carboxyvinyltransferase (EC 2.5.1.7) | Phosphoenolpyruvate + UDP-N-acetyl-alpha-D-glucosamine(2-) <-> phosphate + UDP-N-acetyl-3-O-(1-carboxyvinyl)-D-glucosamine | cytosol | 2.5.1.7 | EC2016001_RS20315 or WP_000357259.1 | -
N-Acetylglucosamine-6-Phosphate Deacetylase | N-acetyl-D-glucosamine 6-phosphate(2-) + H2O -> Acetate + D-Glucosamine 6-phosphate | cytosol | 3.5.1.25 | WP_000271174.1 or EC2016001_RS05560 or WP_001460079.1 | -
Glucosamine-6-Phosphate Deaminase | D-Glucosamine 6-phosphate + H2O -> D-Fructose 6-phosphate + Ammonium | cytosol | 3.5.99.6 | WP_001237072.1 or EC2016001_RS05565 or WP_000766900.1 | -
Glutamine-Fructose-6-Phosphate Transaminase | D-Fructose 6-phosphate + L-glutamine -> D-Glucosamine 6-phosphate + L-glutamate | cytosol | 2.6.1.16 | 1116129.3.4660.peg | -
Hexosaminidase | N,N-diacetylchitobiose + H2O <-> 2 N-acetyl-D-glucosamine | cytosol | 3.2.1.52 | WP_000529320.1 | -
UDPglucosamine 4-epimerase | UDP-glucosamine <-> UDP-galactosamine | cytosol | - | EC2016001_RS06005 or WP_001265438.1 | -
Hexokinase (D-Glucosamine:ATP) | ATP + D-Glucosamine -> ADP + D-Glucosamine 6-phosphate + H+ | cytosol | 2.7.1.1, 2.7.1.8 | EC2016001_RS14880 or WP_001208138.1 | -